Pathway: Citrate cycle (TCA cycle) - Planctomyces sp. SH-PL14
KEGG pathway pls00020
Organism: Planctomyces sp. SH-PL14 (Prokaryotes > Bacteria > Planctomycetota > Planctomyces)
Derived from the reference map by orthology, which does not show that the pathway is active here.
Class: Metabolism > Carbohydrate metabolism

[Citrate cycle (TCA cycle, Krebs cycle) (module M00009, complete in this genome)]
Step 1: Acetyl-CoA + Oxaloacetate <=> Citrate. Citrate + CoA <=> Acetyl-CoA + H2O + Oxaloacetate (R00351, EC 2.3.3.1). Catalysed by citrate synthase: citZ (VT03_25885), aarA (VT03_19040).
Step 2: Citrate <=> Isocitrate. Citrate <=> cis-Aconitate + H2O (R01325, EC 4.2.1.3). Catalysed by aconitate hydratase: acn (VT03_25570). Then: Isocitrate <=> cis-Aconitate + H2O (R01900, EC 4.2.1.3). Catalysed by aconitate hydratase: acn. Alternatively: Citrate <=> Isocitrate (R01324, EC 4.2.1.3). Catalysed by aconitate hydratase: acn.
Step 3: Isocitrate <=> 2-Oxoglutarate. Isocitrate + NAD+ <=> 2-Oxoglutarate + CO2 + NADH + H+ (R00709, EC 1.1.1.41). Catalysed by isocitrate dehydrogenase (NAD+): icd (VT03_27220).
Step 4: 2-Oxoglutarate + Enzyme N6-(lipoyl)lysine => [Dihydrolipoyllysine-residue succinyltransferase] S-succinyldihydrolipoyllysine. 2-Oxoglutarate + Thiamin diphosphate <=> 3-Carboxy-1-hydroxypropyl-ThPP + CO2 (R00621, EC 1.2.4.2). Catalysed by 2-oxoglutarate dehydrogenase E1 component: sucA (VT03_30055). Then: 3-Carboxy-1-hydroxypropyl-ThPP + Enzyme N6-(lipoyl)lysine <=> [Dihydrolipoyllysine-residue succinyltransferase] S-succinyldihydrolipoyllysine + Thiamin diphosphate (R03316, EC 1.2.4.2). Catalysed by 2-oxoglutarate dehydrogenase E1 component: sucA. Alternatively: 2-Oxoglutarate + Enzyme N6-(lipoyl)lysine <=> [Dihydrolipoyllysine-residue succinyltransferase] S-succinyldihydrolipoyllysine + CO2 (R01700, EC 1.2.4.2). Catalysed by 2-oxoglutarate dehydrogenase E1 component: sucA.
Step 5: [Dihydrolipoyllysine-residue succinyltransferase] S-succinyldihydrolipoyllysine <=> Succinyl-CoA + Enzyme N6-(dihydrolipoyl)lysine. Succinyl-CoA + Enzyme N6-(dihydrolipoyl)lysine <=> CoA + [Dihydrolipoyllysine-residue succinyltransferase] S-succinyldihydrolipoyllysine (R02570, EC 2.3.1.61). Catalysed by 2-oxoglutarate dehydrogenase E2 component (dihydrolipoamide succinyltransferase): sucB (VT03_02175).
Step 6: Enzyme N6-(dihydrolipoyl)lysine <=> Enzyme N6-(lipoyl)lysine. Enzyme N6-(dihydrolipoyl)lysine + NAD+ <=> Enzyme N6-(lipoyl)lysine + NADH + H+ (R07618, EC 1.8.1.4). Catalysed by dihydrolipoyl dehydrogenase: lpdA (VT03_16690), lpd3 (VT03_02170).
Step 7: Succinyl-CoA <=> Succinate. ATP + Succinate + CoA <=> ADP + Orthophosphate + Succinyl-CoA (R00405, EC 6.2.1.5). Catalysed by succinyl-CoA synthetase alpha subunit: sucD_1 (VT03_16405); succinyl-CoA synthetase beta subunit: sucC (VT03_16410).
Step 8: Succinate <=> Fumarate. Quinone + Succinate <=> Hydroquinone + Fumarate (R02164, EC 1.3.5.1). Catalysed by succinate dehydrogenase flavoprotein subunit: frdA (VT03_00200); succinate dehydrogenase iron-sulfur subunit: frdB (VT03_00195); succinate dehydrogenase cytochrome b subunit: VT03_00205.
Step 9: Fumarate <=> (S)-Malate. (S)-Malate <=> Fumarate + H2O (R01082, EC 4.2.1.2). Catalysed by fumarate hydratase, class II: fumC (VT03_01525).
Step 10: (S)-Malate <=> Oxaloacetate. (S)-Malate + NAD+ <=> Oxaloacetate + NADH + H+ (R00342, EC 1.1.1.37). Catalysed by malate dehydrogenase: mdh (VT03_12825).

[Pyruvate oxidation, pyruvate => acetyl-CoA (module M00307, complete in this genome)]
Step 1: Pyruvate + Thiamin diphosphate => 2-(alpha-Hydroxyethyl)thiamine diphosphate. Pyruvate + Thiamin diphosphate <=> 2-(alpha-Hydroxyethyl)thiamine diphosphate + CO2 (R00014, EC 1.2.4.1). Catalysed by pyruvate dehydrogenase E1 component: aceE (VT03_00555).
Step 2: 2-(alpha-Hydroxyethyl)thiamine diphosphate + Enzyme N6-(lipoyl)lysine <=> [Dihydrolipoyllysine-residue acetyltransferase] S-acetyldihydrolipoyllysine + Thiamin diphosphate (R03270, EC 1.2.4.1). Catalysed by pyruvate dehydrogenase E1 component: aceE.
Step 3: [Dihydrolipoyllysine-residue acetyltransferase] S-acetyldihydrolipoyllysine <=> Acetyl-CoA + Enzyme N6-(dihydrolipoyl)lysine. Acetyl-CoA + Enzyme N6-(dihydrolipoyl)lysine <=> CoA + [Dihydrolipoyllysine-residue acetyltransferase] S-acetyldihydrolipoyllysine (R02569, EC 2.3.1.12). Catalysed by pyruvate dehydrogenase E2 component (dihydrolipoyllysine-residue acetyltransferase): aceF (VT03_03265).
- Alternative to steps 1-3: Pyruvate => Acetyl-CoA. Pyruvate + CoA + NAD+ <=> Acetyl-CoA + CO2 + NADH + H+ (R00209, EC 1.2.1.104). Catalysed by pyruvate dehydrogenase E1 component: aceE; dihydrolipoyl dehydrogenase: lpdA, lpd3; pyruvate dehydrogenase E2 component (dihydrolipoyllysine-residue acetyltransferase): aceF.
Step 4: Enzyme N6-(dihydrolipoyl)lysine <=> Enzyme N6-(lipoyl)lysine. Reaction R07618 (lpdA, lpd3), as in step 6 of module M00009.

[Further reactions]
- Oxaloacetate => Phosphoenolpyruvate. ATP + Oxaloacetate <=> ADP + Phosphoenolpyruvate + CO2 (R00341, EC 4.1.1.49). Catalysed by phosphoenolpyruvate carboxykinase (ATP): pckA (VT03_30050).
- Pyruvate => Oxaloacetate. ATP + Pyruvate + HCO3- <=> ADP + Orthophosphate + Oxaloacetate (R00344, EC 6.4.1.1). Catalysed by pyruvate carboxylase: cfiB (VT03_17895).

[Modules complete in this genome]
- Citrate cycle, first carbon oxidation, oxaloacetate => 2-oxoglutarate (M00010)
- Citrate cycle, second carbon oxidation, 2-oxoglutarate => oxaloacetate (M00011)
- Citrate cycle (TCA cycle, Krebs cycle) (M00009)
- Pyruvate oxidation, pyruvate => acetyl-CoA (M00307)
- Methylcitrate cycle (M00982)
